Arnold2014_WT_cold_Loopless_tpt1 (HAHerrmann/FluxSamplingCol0Fum2): glycolysis
Organism: Arabidopsis thaliana
8 reactions and 28 genes.

1. GAP dehydrogenase (GAPDH3_c), EC 1.2.1.9
   H2O, water + Glyceraldehyde 3-phosphate + NADP+ => H+, proton + 3-Phosphoglycerate + NADPH  (cytosol)
   Genes: ALDH11A3 Closed in the default model.

2. Pyr kinase (PyrK_c), EC 2.7.1.40
   H+, proton + Phosphoenolpyruvate + ADP => ATP + Pyruvate  (cytosol)
   Genes: 4*(AT3G04050 or AT5G08570 or AT3G25960 or AT2G36580 or AT3G55650 or AT3G55810 or AT5G63680 or AT3G52990)

3. 6-Phosphofructokinase (F6PK1_c), EC 2.7.1.11
   ATP + Fructose 6-phosphate => ADP + Fructose 1,6-bisphosphate + H+, proton  (cytosol)
   Genes: PFK1 or PFK2 or PFK3 or PFK6 or PFK7 Closed in the default model.

4. 6-Phosphofructokinase (F6PK1_h), EC 2.7.1.11
   Fructose 6-phosphate + ATP => ADP + Fructose 1,6-bisphosphate + H+, proton  (chloroplast)
   Genes: PFK4 or PFK5 Closed in the default model.

5. Pyr kinase (PyrK_h), EC 2.7.1.40
   ADP + Phosphoenolpyruvate + H+, proton => ATP + Pyruvate  (chloroplast)
   Genes: 4*(PKP-ALPHA) and 4*(PKP-BETA1 or PKp3) Closed in the default model.

6. GAP dehydrogenase (GAPDH2_h), EC 1.2.1.12
   NAD+ + Orthophosphate + Glyceraldehyde 3-phosphate => NADH + H+, proton + 3-Phospho-D-glyceroyl phosphate  (chloroplast)
   Genes: 4*(GAPCP-1 or GAPCP-2) Closed in the default model.

7. PGA mutase (PGAM_h), EC 5.4.2.1
   3-Phosphoglycerate <=> 2-Phosphoglycerate  (chloroplast)
   Genes: AT1G22170 or PGM or iPGAM1

8. Enolase (Enol_h), EC 4.2.1.11
   2-Phosphoglycerate <=> H2O, water + Phosphoenolpyruvate  (chloroplast)
   Genes: 2*(ENO1 or LOS2)